L-leucine degradation IV (Stickland reaction) in Faecalibacterium taiwanense
Subsystem of faecalibacterium_taiwanense (brovolia/bacmodel), a genome-scale metabolic model of Faecalibacterium taiwanense. It holds 4 reactions and 2 genes.

reaction | equation | compartment | EC | gene rule | PMID
rxn00806_c0: L-Leucine:2-oxoglutarate aminotransferase | 2-Oxoglutarate + L-Leucine <=> L-Glutamate + 4MOP | cytosol | 2.6.1.42 | scaffold4_size319973_276 | -
rxn00903_c0: L-Valine:2-oxoglutarate aminotransferase | 2-Oxoglutarate + L-Valine <=> L-Glutamate + 3-Methyl-2-oxobutanoate | cytosol | 2.6.1.42 | scaffold4_size319973_276 | -
rxn01575_c0: L-Isoleucine:2-oxoglutarate aminotransferase | 2-Oxoglutarate + L-Isoleucine <=> L-Glutamate + 3MOP | cytosol | 2.6.1.42 | scaffold4_size319973_276 | -
rxn45233_c0: D-2-hydroxyacid dehydrogenase (NAD(+)) | H+ + NADH + 4MOP => NAD + D-2-Hydroxyisocaproate | cytosol | 1.1.1.345 | scaffold6_size222276_144 | -

Genes: scaffold4_size319973_276, scaffold6_size222276_144